One subsystem of Published model iMM1415, a genome-scale metabolic model of Mus musculus: 3 reactions and 2 genes.
The model file names no subsystems; reactions are grouped by the subsystem or pathway that their identifiers have in BiGG, VMH, KEGG or MetaCyc, so a group may be only a fragment of its pathway.

- 2 Hydrogen peroxide -> 2 H2O + O2 in the glyoxysome. Catalase A  peroxisomal (EC 1.11.1.21, 1.11.1.6), encoded by Cat.
- 2-Oxoglutarate + L-Phenylalanine <-> L-Glutamate + Phenylpyruvate in the cytosol. Phenylalanine transaminase (EC 2.6.1.1, 2.6.1.5, 2.6.1.57), encoded by Got1.
- 2-Oxoglutarate + L-Tyrosine <-> 3-(4-Hydroxyphenyl)pyruvate + L-Glutamate in the cytosol. Tyrosine transaminase (EC 2.6.1.1, 2.6.1.5, 2.6.1.57), encoded by Got1.

Genes: Cat, Got1

Subsystem: Tyrosine, Tryptophan, and Phenylalanine Metabolism